Tryptophan metabolism in Salmonella enterica subsp enterica serovar Enteritidis str CDC 2010K 0899
Subsystem of AGORA2 Salmonella enterica subsp enterica serovar Enteritidis str CDC 2010K 0899, a genome-scale metabolic model of Salmonella enterica subsp enterica serovar Enteritidis str CDC 2010K 0899, version 2.01. It holds 9 reactions and 12 genes.

1. Acetyl Coenzyme A C-Acetyltransferase, EC 2.3.1.9
   2 Acetyl-CoA ⇌ Acetoacetyl-CoA + Coenzyme A  (cytosol)
   Genes: (SEEE0899_RS24395 or SEEE0899_RS26910) or (SEEE0899_RS24395 or SEEE0899_RS26910 or SEEE0899_RS41335)

2. anthranilate synthase, EC 4.1.3.27
   chorismate + L-glutamine → anthranilate + L-glutamate + proton + Pyruvate  (cytosol)
   Genes: 885385.3.2861_1.peg or 885385.3.2862_2_5.peg

3. anthranilate phosphoribosyltransferase, EC 2.4.2.18
   anthranilate + 5-Phospho-alpha-D-ribose 1-diphosphate → Diphosphate + N-(5-Phospho-D-ribosyl)anthranilate  (cytosol)
   Genes: 885385.3.2862_2_5.peg

4. phosphoribosylanthranilate isomerase, EC 5.3.1.24
   N-(5-Phospho-D-ribosyl)anthranilate ⇌ 1-(2-Carboxyphenylamino)-1-deoxy-D-ribulose 5-phosphate  (cytosol)
   Genes: 885385.3.2863_9_6.peg

5. indole-3-glycerol-phosphate synthase, EC 4.1.1.48
   1-(2-Carboxyphenylamino)-1-deoxy-D-ribulose 5-phosphate + proton → C-(3-Indolyl)-glycerol 3-phosphate + Carbon dioxide + Water  (cytosol)
   Genes: 885385.3.2863_9_6.peg

6. tryptophan synthase (indoleglycerol phosphate), EC 4.2.1.20
   C-(3-Indolyl)-glycerol 3-phosphate + L-serine → Glyceraldehyde 3-phosphate + Water + L-tryptophan  (cytosol)
   Genes: 885385.3.2864_11.peg or 885385.3.2865_10.peg

7. (1S,2R)-1-C-(indol-3-yl)glycerol 3-phosphate, EC 4.2.1.20
   C-(3-Indolyl)-glycerol 3-phosphate ⇌ Glyceraldehyde 3-phosphate + Indole  (cytosol)
   Genes: SEEE0899_RS37480 and SEEE0899_RS37485

8. tryptophan synthase (indole), EC 4.2.1.122, 4.2.1.20
   Indole + L-serine → Water + L-tryptophan  (cytosol)
   Genes: SEEE0899_RS37480 and SEEE0899_RS37485

9. anthranilate synthase 2, EC 4.1.3.27
   chorismate + Ammonium → anthranilate + Water + proton + Pyruvate  (cytosol)
   Genes: SEEE0899_RS37470 and SEEE0899_RS37465